Staphylococcus aureus subsp. aureus N315_GCF_000009645.1.seed (wupeng1998/PEAR): Valine, leucine and isoleucine biosynthesis
Organism: Staphylococcus aureus subsp. aureus N315
11 reactions and 9 genes.
The model file names no subsystems; reactions are grouped by the subsystem or pathway that their identifiers have in BiGG, VMH, KEGG or MetaCyc, so a group may be only a fragment of its pathway.

1. acetyl-CoA:3-methyl-2-oxobutanoate C-acetyltransferase (thioester-hydrolysing, carboxymethyl-forming), EC 2.3.3.13, 4.1.3.12
   H2O + Acetyl-CoA + 3-Methyl-2-oxobutanoate => CoA + H+ + 2-Isopropylmalate  (cytosol)
   Genes: WP_000094583.1

2. 2-Isopropylmalate hydro-lyase, EC 4.2.1.33
   2-Isopropylmalate <=> H2O + 2-Isopropylmaleate  (cytosol)
   Genes: WP_000531823.1 or WP_000718953.1 or (WP_000718953.1 and WP_000531823.1)

3. 3-Isopropylmalate hydro-lyase, EC 4.2.1.33
   3-Isopropylmalate <=> H2O + 2-Isopropylmaleate  (cytosol)
   Genes: WP_000531823.1 or WP_000718953.1 or (WP_000718953.1 and WP_000531823.1)

4. (R)-2,3-Dihydroxy-3-methylpentanoate:NADP+ oxidoreductase (isomerizing), EC 1.1.1.86
   NADP + 2,3-Dihydroxy-3-methylvalerate <=> NADPH + H+ + (R)-3-Hydroxy-3-methyl-2-oxopentanoate  (cytosol)
   Genes: WP_000214552.1

5. 3-Isopropylmalate:NAD+ oxidoreductase, EC 1.1.1.85
   NAD + 3-Isopropylmalate <=> NADH + H+ + 2-isopropyl-3-oxosuccinate  (cytosol)
   Genes: WP_000221945.1

6. 2-Oxo-4-methyl-3-carboxypentanoate decarboxylation
   H+ + 2-isopropyl-3-oxosuccinate => CO2 + 4MOP  (cytosol)

7. (R)-2,3-Dihydroxy-3-methylpentanoate hydro-lyase, EC 4.2.1.9
   2,3-Dihydroxy-3-methylvalerate => H2O + 3MOP  (cytosol)
   Genes: WP_001255780.1

8. (2R,3S)-3-methylmalate:NAD+ oxidoreductase, EC 1.1.1.85
   NADH + CO2 + 2-Oxobutyrate <=> NAD + D-erythro-3-Methylmalate  (cytosol)
   Genes: WP_000221945.1

9. (R)-2,3-Dihydroxy-3-methylbutanoate:NADP+ oxidoreductase (isomerizing), EC 1.1.1.86
   NADP + 2,3-Dihydroxy-isovalerate <=> NADPH + H+ + 2-Oxo-3-hydroxyisovalerate  (cytosol)
   Genes: WP_000214552.1

10. pyruvate:2-oxobutanoate acetaldehydetransferase (decarboxylating), EC 2.2.1.6
   Pyruvate + H+ + 2-Oxobutyrate => CO2 + 2-Aceto-2-hydroxybutanoate  (cytosol)
   Genes: WP_000130149.1 or WP_000196911.1 or WP_000047811.1

11. (S)-2-Aceto-2-hydroxybutanoate:NADP+ oxidoreductase (isomerizing), EC 1.1.1.86, 5.4.99.3
   2-Aceto-2-hydroxybutanoate => (R)-3-Hydroxy-3-methyl-2-oxopentanoate  (cytosol)

Genes: WP_000094583.1, WP_000214552.1, WP_000531823.1, WP_000718953.1, WP_000221945.1, WP_001255780.1, WP_000130149.1, WP_000196911.1, WP_000047811.1